Pantoea.dispersa_6_model (LanCong07/maize): Cofactor and Prosthetic Group Biosynthesis
Organism: Pantoea dispersa
20 reactions and 2 genes.
The model file names no subsystems; reactions are grouped by the subsystem or pathway that their identifiers have in BiGG, VMH, KEGG or MetaCyc, so a group may be only a fragment of its pathway.

1. 4-amino-2-methyl-5-phosphomethylpyrimidine synthetase
   5-amino-1-(5-phospho-D-ribosyl)imidazole + H2O + NAD+ → 4-Amino-2-methyl-5-phosphomethylpyrimidine + 2 Formate + 3 H+ + NADH  (cytosol)
   Genes: bin1_fa_3

2. Phosphomethylpyrimidine kinase, EC 2.7.4.7
   4-Amino-2-methyl-5-phosphomethylpyrimidine + ATP → 2-Methyl-4-amino-5-hydroxymethylpyrimidine diphosphate + ADP  (cytosol)

3. Thiamine-phosphate diphosphorylase, EC 2.5.1.3
   2-Methyl-4-amino-5-hydroxymethylpyrimidine diphosphate + 4-Methyl-5-(2-phosphoethyl)-thiazole + H+ → Diphosphate + Thiamin monophosphate  (cytosol)

4. Thiamine-phosphate kinase, EC 2.7.4.16
   ATP + Thiamin monophosphate → ADP + Thiamine diphosphate  (cytosol)

5. 1-Deoxy-D-xylulose kinase, EC 2.7.1
   ATP + 1-deoxy-D-xylulose → ADP + 1-deoxy-D-xylulose 5-phosphate + H+  (cytosol)

6. Thiazole phosphate synthesis
   ATP + L-Cysteine + 1-deoxy-D-xylulose 5-phosphate + L-Tyrosine → 4-Hydroxy-benzyl alcohol + 4-Methyl-5-(2-phosphoethyl)-thiazole + L-Alanine + AMP + CO2 + H2O + H+ + Diphosphate  (cytosol)

7. FMN reductase, EC 1.5.1.-, 1.5.1.36, 1.5.1.39, 1.5.1.41, 1.5.1.42
   FMN C17H19N4O9P + H+ + NADH → Reduced FMN + NAD+  (cytosol)

8. Isopentenyl-diphosphate D-isomerase, EC 5.3.3.2
   Isopentenyl diphosphate ⇌ Dimethylallyl diphosphate  (cytosol)

9. Dimethylallyltranstransferase, EC 2.5.1.1
   Dimethylallyl diphosphate + Isopentenyl diphosphate → Geranyl diphosphate + Diphosphate  (cytosol)

10. Geranyltranstransferase, EC 2.5.1.10
   Geranyl diphosphate + Isopentenyl diphosphate → Farnesyl diphosphate + Diphosphate  (cytosol)

11. Octaprenyl pyrophosphate synthase, EC 2.5.1.90
   Farnesyl diphosphate + 5 Isopentenyl diphosphate → All-trans-Octaprenyl diphosphate + 5 Diphosphate  (cytosol)

12. 1,4-dihydroxy-2-naphthoate octaprenyltransferase, EC 2.5.1.74
   1,4-Dihydroxy-2-naphthoate + H+ + All-trans-Octaprenyl diphosphate → 2-Demethylmenaquinol 8 + CO2 + Diphosphate  (cytosol)

13. Nicotinamide-nucleotide adenylyltransferase, EC 2.7.7.1, 2.7.7.18
   ATP + H+ + NMN → NAD+ + Diphosphate  (cytosol)

14. Nicotinamide-nucleotide amidase, EC 3.5.1.42
   H2O + NMN → Ammonium + Nicotinate D-ribonucleotide  (cytosol)

15. NMN nucleosidase, EC 3.2.2.14
   H2O + NMN → H+ + Nicotinamide + Alpha-D-Ribose 5-phosphate  (cytosol)

16. Naphthoate synthase, EC 4.1.3.36
   O-Succinylbenzoyl-CoA → CoA + 1,4-Dihydroxy-2-naphthoate  (cytosol)

17. Pantothenate kinase, EC 2.7.1.33
   ATP + (R)-Pantothenate → D-4'-Phosphopantothenate + ADP + H+  (cytosol)
   Genes: bin1_fa_9

18. Phosphopantothenoylcysteine decarboxylase, EC 4.1.1.36
   N-((R)-4-Phosphopantothenoyl)-L-cysteine + H+ → CO2 + Pantetheine 4'-phosphate  (cytosol)

19. Pantetheine-phosphate adenylyltransferase, EC 2.7.7.3
   ATP + H+ + Pantetheine 4'-phosphate → Dephospho-CoA + Diphosphate  (cytosol)

20. Pyridoxal 5-phosphate synthase, EC 4.3.3.6
   Glyceraldehyde 3-phosphate + L-Glutamine + D-Ribulose 5-phosphate ⇌ L-Glutamate + 3 H2O + H+ + Phosphate + Pyridoxal 5'-phosphate  (cytosol)

Genes: bin1_fa_3, bin1_fa_9